Leaf41 (apachecolab/GEM-Generation-Pipeline): Heme synthesis
Organism: an organism or community that the file does not name
7 reactions and 10 genes.

reaction | equation | compartment | EC | gene rule | PMID
PPBNGS: Porphobilinogen synthase | 2 5-Amino-4-oxopentanoate → 2 H_2O + H+ + Porphobilinogen | cytosol | 4.2.1.24 | WP_056850968.1 | -
HMBS: Hydroxymethylbilane synthase | H_2O + 4 Porphobilinogen → Hydroxymethylbilane + 4 Ammonium | cytosol | 2.5.1.61, 4.3.1.8 | WP_200926431.1 | -
UPP3S: Uroporphyrinogen-III synthase | Hydroxymethylbilane → H_2O + Uroporphyrinogen III | cytosol | 4.2.1.75 | WP_056850973.1 or WP_056851011.1 | -
UPPDC1: Uroporphyrinogen decarboxylase (uroporphyrinogen III) | 4 H+ + Uroporphyrinogen III → 4 CO_2 + Coproporphyrinogen III | cytosol | 4.1.1.37 | WP_056850965.1 | -
CPPPGO: Coproporphyrinogen oxidase (O2 required) | Coproporphyrinogen III + 2 H+ + O_2 → 2 CO_2 + 2 H_2O + Protoporphyrinogen IX | cytosol | 1.3.3.3 | WP_056849009.1 or WP_056851211.1 | -
PPPGO: Protoporphyrinogen oxidase (aerobic) | 1.5 O_2 + Protoporphyrinogen IX → 3 H_2O + Protoporphyrin | cytosol | 1.3.3.4 | WP_056848989.1 or WP_056850962.1 | -
FCLT: Ferrochelatase | Iron (II) + Protoporphyrin → 2 H+ + Protoheme | cytosol | 4.99.1.1 | WP_056851996.1 | -